One subsystem of iRJ1321_auto (svooss/iSO1949_N_oceanica-GEM), a genome-scale metabolic model of an organism or community that the file does not name: 21 reactions and 36 genes.

1. nicotinamidase, EC 3.5.1.19
   Water + Nicotinamide ⇌ Ammonia + Proton + Nicotinate  (cytoplasm)
   Genes: Naga_100055g13 or Naga_100009g66 or Naga_100007g125

2. 5-phospho-alpha-d-ribose 1-diphosphate:nicotinate ligase, EC 6.3.4.21
   Water + Adenosine 5-triphosphate + 5-Phospho-alpha-D-ribose 1-diphosphate + Nicotinate → Adenosine 5-diphosphate + Orthophosphate + Diphosphate + Nicotinate D-ribonucleotide  (cytoplasm)
   Genes: Naga_100003g176

3. nicotinate-nucleotide adenylyltransferase, EC 2.7.7.18
   Proton + Adenosine 5-triphosphate + Nicotinate D-ribonucleotide ⇌ Diphosphate + Deamido-NAD+  (cytoplasm)
   Genes: Naga_100032g31

4. nad+ synthase (glutamine-hydrolysing), EC 6.3.5.1
   Water + Adenosine 5-triphosphate + L-Glutamine + Deamido-NAD+ → L-Glutamate + Nicotinamide adenine dinucleotide + Proton + Adenosine 5-monophosphate + Diphosphate  (cytoplasm)
   Genes: Naga_100061g20

5. nicotinamidase, EC 3.5.1.19
   Water + Nicotinamide ⇌ Proton + Ammonia + Nicotinate  (chloroplast)
   Genes: Naga_100055g13 or Naga_100009g66 or Naga_100007g125

6. nad(p)+ transhydrogenase (re/si-specific), EC 1.6.1.2
   Nicotinamide adenine dinucleotide phosphate + Reduced nicotinamide adenine dinucleotide ⇌ Reduced nicotinamide adenine dinucleotide phosphate + Nicotinamide adenine dinucleotide  (mitochondrion)
   Genes: Naga_100013g72

7. 2-methyleneglutarate mutase, EC 5.4.99.4
   2-Methyleneglutarate → 2-Methylene-3-methylsuccinate  (mitochondrion)
   Genes: Naga_100001g107

8. L-aspartate oxidase
   L-Aspartate + Fumarate → Proton + Succinate + Iminoaspartate  (cytoplasm)
   Genes: Naga_100001g42

9. nicotinate-nucleotide diphosphorylase (carboxylating), EC 2.4.2.19
   2 Proton + 5-Phospho-alpha-D-ribose 1-diphosphate + Pyridine-2,3-dicarboxylate → Diphosphate + Carbon dioxide + Nicotinate D-ribonucleotide  (cytoplasm)
   Genes: Naga_100313g7 or Naga_100003g176

10. 2,3-dimethylmalate lyase, EC 4.1.3.32
   (2R,3S)-2,3-Dimethylmalate → Pyruvate + Propanoate  (chloroplast)
   Genes: Naga_100014g20

11. nad+ diphosphatase, EC 3.6.1.22
   Water + Nicotinamide adenine dinucleotide → 2 Proton + Adenosine 5-monophosphate + Nicotinamide D-ribonucleotide  (cytoplasm)
   Genes: Naga_100063g25

12. 5'-nucleotidase, EC 3.1.3.5
   Water + Nicotinamide D-ribonucleotide → Orthophosphate + Nicotinamide-beta-riboside  (cytoplasm)
   Genes: Naga_100029g5 or Naga_100005g82

13. l-aspartate oxidase, EC 1.4.3.16
   L-Aspartate + Oxygen → Proton + Hydrogen peroxide + Iminoaspartate  (cytoplasm)
   Genes: Naga_100001g42

14. l-aspartate oxidase, EC 1.4.3.16
   L-Aspartate + Oxygen → Proton + Hydrogen peroxide + Iminoaspartate  (mitochondrion)
   Genes: Naga_100001g42

15. nad+ kinase, EC 2.7.1.23
   Nicotinamide adenine dinucleotide + Adenosine 5-triphosphate → Proton + Adenosine 5-diphosphate + Nicotinamide adenine dinucleotide phosphate  (cytoplasm)
   Genes: Naga_100352g2 or Naga_100010g51

16. nad+ kinase, EC 2.7.1.23
   Adenosine 5-triphosphate + Nicotinamide adenine dinucleotide → Proton + Adenosine 5-diphosphate + Nicotinamide adenine dinucleotide phosphate  (chloroplast)
   Genes: Naga_100352g2 or Naga_100010g51

17. nad+ kinase, EC 2.7.1.23
   Adenosine 5-triphosphate + Nicotinamide adenine dinucleotide → Adenosine 5-diphosphate + Proton + Nicotinamide adenine dinucleotide phosphate  (mitochondrion)
   Genes: Naga_100352g2 or Naga_100010g51

18. nicotinamide n-methyltransferase, EC 2.1.1.1
   S-Adenosyl-L-methionine + Nicotinamide → S-Adenosyl-L-homocysteine + 1-Methylnicotinamide  (cytoplasm)
   Genes: Naga_100043g40 or Naga_100051g16 or Naga_100070g12 or Naga_100052g26 or Naga_100266g7 or Naga_100011g79 or Naga_100067g1 or Naga_100528g5 or Naga_100040g11 or Naga_101014g2 or Naga_100226g12 or Naga_100107g8 or Naga_100125g11 or Naga_100082g23

19. nicotinamide n-methyltransferase, EC 2.1.1.1
   S-Adenosyl-L-methionine + Nicotinamide → S-Adenosyl-L-homocysteine + 1-Methylnicotinamide  (chloroplast)
   Genes: Naga_100043g40 or Naga_100051g16 or Naga_100070g12 or Naga_100052g26 or Naga_100266g7 or Naga_100011g79 or Naga_100067g1 or Naga_100528g5 or Naga_100040g11 or Naga_101014g2 or Naga_100226g12 or Naga_100107g8 or Naga_100125g11 or Naga_100082g23

20. nad(p)+ transhydrogenase (si-specific), EC 1.6.1.1
   Nicotinamide adenine dinucleotide + Reduced nicotinamide adenine dinucleotide phosphate → Reduced nicotinamide adenine dinucleotide + Nicotinamide adenine dinucleotide phosphate  (cytoplasm)
   Genes: Naga_100244g1 or Naga_100039g1 or Naga_101301g1 or Naga_102104g1 or Naga_102355g1 or Naga_100013g72 or Naga_100100g18

21. nad(p)+ transhydrogenase (si-specific), EC 1.6.1.1
   Reduced nicotinamide adenine dinucleotide phosphate + Nicotinamide adenine dinucleotide → Nicotinamide adenine dinucleotide phosphate + Reduced nicotinamide adenine dinucleotide  (chloroplast)
   Genes: Naga_100244g1 or Naga_100039g1 or Naga_101301g1 or Naga_102104g1 or Naga_102355g1 or Naga_100013g72 or Naga_100100g18

Genes: Naga_100032g31, Naga_100055g13, Naga_100009g66, Naga_100007g125, Naga_100013g72, Naga_100001g107, Naga_100001g42, Naga_100003g176, Naga_100313g7, Naga_100029g5, Naga_100005g82, Naga_100014g20, Naga_100061g20, Naga_100063g25, Naga_100352g2, Naga_100010g51, Naga_100043g40, Naga_100051g16, Naga_100070g12, Naga_100052g26, Naga_100266g7, Naga_100011g79, Naga_100067g1, Naga_100528g5, Naga_100040g11, Naga_101014g2, Naga_100226g12, Naga_100107g8, Naga_100125g11, Naga_100082g23, Naga_100244g1, Naga_100039g1, Naga_101301g1, Naga_102104g1, Naga_102355g1, Naga_100100g18

Subsystem: Metabolism of cofactors and vitamins: Nicotinate and nicotinamide metabolism